A KEGG organism pathway
Organism: Caldinitratiruptor microaerophilus (Prokaryotes > Bacteria > Clostridia > Caldinitratiruptor) (part 2 of 2)
Derived from the reference map by orthology, which does not show that the pathway is active here.

Further reactions
  L-Arogenate <=> L-Phenylalanine. L-Arogenate <=> L-Phenylalanine + H2O + CO2 (R00691, EC 4.2.1.51). Catalysed by prephenate dehydratase: pheA.
  trans,trans-Farnesyl diphosphate <=> di-trans,poly-cis-Undecaprenyl diphosphate. trans,trans-Farnesyl diphosphate + 8 Isopentenyl diphosphate <=> di-trans,poly-cis-Undecaprenyl diphosphate + 8 Diphosphate (R06447, EC 2.5.1.31). Catalysed by undecaprenyl diphosphate synthase: caldi_04710.
  trans,trans-Farnesyl diphosphate <=> all-trans-Heptaprenyl diphosphate. trans,trans-Farnesyl diphosphate + 4 Isopentenyl diphosphate <=> all-trans-Heptaprenyl diphosphate + 4 Diphosphate (R09247, EC 2.5.1.30). Catalysed by heptaprenyl diphosphate synthase component 2: caldi_27560.
  Acyl-carrier protein + Malonyl-CoA <=> Malonyl-[acyl-carrier protein]. Malonyl-CoA + Acyl-carrier protein <=> CoA + Malonyl-[acyl-carrier protein] (R01626, EC 2.3.1.39). Catalysed by [acyl-carrier-protein] S-malonyltransferase: fabD (caldi_17030).
  Acetyl-CoA <=> Malonyl-CoA. ATP + Acetyl-CoA + HCO3- <=> ADP + Orthophosphate + Malonyl-CoA (R00742, EC 6.4.1.2). Catalysed by acetyl-CoA carboxylase, biotin carboxylase subunit: caldi_18630; acetyl-CoA carboxylase biotin carboxyl carrier protein: caldi_05300, accB (caldi_09150).
  Acetate <=> Acetyl-CoA. ATP + Acetate + CoA <=> AMP + Diphosphate + Acetyl-CoA (R00235, EC 6.2.1.1). Catalysed by acetyl-CoA synthetase: caldi_07460, caldi_31760, acs (caldi_34040).
  Propanoyl-CoA + Acetyl-CoA <=> 2-Methylacetoacetyl-CoA. Propanoyl-CoA + Acetyl-CoA <=> CoA + 2-Methylacetoacetyl-CoA (R00927, EC 2.3.1.16). Catalysed by acetyl-CoA acyltransferase: caldi_00340.
  Malonyl-CoA <=> Dodecanoyl-[acyl-carrier protein]. Malonyl-CoA + Acetyl-CoA <=> Dodecanoyl-[acyl-carrier protein] (R11671). Catalysed by 3-oxoacyl-[acyl-carrier protein] reductase: caldi_00790, fabG_1 (caldi_06650), caldi_07610, fabG_2 (caldi_12010), caldi_12220, caldi_13030, caldi_17020, caldi_20410; enoyl-[acyl-carrier protein] reductase I: caldi_35410; [acyl-carrier-protein] S-malonyltransferase: fabD.
  Octaketide bicyclic intermediate <=> (R)-Chiral alcohol. Octaketide bicyclic intermediate + NADPH + H+ <=> (R)-Chiral alcohol + NADP+ (R09309, EC 1.1.1.-). Catalysed by ketoreductase RED2: caldi_12790.
  (R)-Chiral alcohol <=> (R)-Hemiketal (R09310). Catalysed by ketoreductase RED2: caldi_12790.
  L-Aspartate <=> Oxaloacetate. L-Aspartate + 2-Oxoglutarate <=> Oxaloacetate + L-Glutamate (R00355, EC 2.6.1.1). Catalysed by aspartate aminotransferase: caldi_01690, caldi_20570.
  Pyruvate <=> Phosphoenolpyruvate. ATP + Pyruvate + H2O <=> AMP + Phosphoenolpyruvate + Orthophosphate (R00199, EC 2.7.9.2). Catalysed by pyruvate, water dikinase: caldi_20760.
  Pyruvate <=> Phosphoenolpyruvate. ATP + Pyruvate <=> ADP + Phosphoenolpyruvate (R00200, EC 2.7.1.40). Catalysed by pyruvate kinase: caldi_21150.
  Pyruvate <=> Acetyl-CoA. Pyruvate + CoA + NAD+ <=> Acetyl-CoA + CO2 + NADH + H+ (R00209, EC 1.2.1.104). Catalysed by pyruvate dehydrogenase E1 component subunit alpha: caldi_01360, bkdA_1 (caldi_06460), bkdA_2 (caldi_33710); pyruvate dehydrogenase E1 component subunit beta: caldi_01370, caldi_06470, caldi_33720; dihydrolipoyl dehydrogenase: caldi_01390, pdhD, bfmbC, caldi_33740; pyruvate dehydrogenase E2 component (dihydrolipoyllysine-residue acetyltransferase): caldi_01380, acoC_1 (caldi_02060), bkdF (caldi_06480), caldi_33730.
  Pyruvate <=> Acetyl-CoA. 2 Reduced ferredoxin + Acetyl-CoA + CO2 + 2 H+ <=> 2 Oxidized ferredoxin + Pyruvate + CoA (R01196, EC 1.2.7.1, 1.2.7.11). Catalysed by pyruvate ferredoxin oxidoreductase alpha subunit: caldi_12410; pyruvate ferredoxin oxidoreductase beta subunit: caldi_12400; pyruvate ferredoxin oxidoreductase delta subunit: caldi_12420; 2-oxoglutarate/2-oxoacid ferredoxin oxidoreductase subunit alpha: caldi_01160, porA_1 (caldi_01330), porA_2 (caldi_01450); 2-oxoglutarate/2-oxoacid ferredoxin oxidoreductase subunit beta: caldi_01190, caldi_01340, caldi_01460.
  4-Coumarate <=> 4-Hydroxystyrene. 4-Coumarate <=> 4-Hydroxystyrene + CO2 (R02952, EC 4.1.1.102). Catalysed by flavin prenyltransferase: caldi_03020.
  L-Tyrosine <=> 3-(4-Hydroxyphenyl)pyruvate. L-Tyrosine + 2-Oxoglutarate <=> 3-(4-Hydroxyphenyl)pyruvate + L-Glutamate (R00734, EC 2.6.1.1, 2.6.1.9). Catalysed by aspartate aminotransferase: caldi_01690, caldi_20570; histidinol-phosphate aminotransferase: hisC.
  Dimethylallyl diphosphate <=> tRNA containing 6-isopentenyladenosine. Dimethylallyl diphosphate + tRNA adenine <=> Diphosphate + tRNA containing 6-isopentenyladenosine (R01122, EC 2.5.1.75). Catalysed by tRNA dimethylallyltransferase: miaA (caldi_10920).
  Dimethylallyl diphosphate <=> 1-Hydroxy-2-methyl-2-butenyl 4-diphosphate. Dimethylallyl diphosphate + 2 Oxidized ferredoxin + H2O <=> 1-Hydroxy-2-methyl-2-butenyl 4-diphosphate + 2 Reduced ferredoxin + 2 H+ (R08210, EC 1.17.7.4). Catalysed by 4-hydroxy-3-methylbut-2-en-1-yl diphosphate reductase: ispH.
  Chorismate <=> 3-[(1-Carboxyvinyl)oxy]benzoate. Chorismate <=> 3-[(1-Carboxyvinyl)oxy]benzoate + H2O (R10666, EC 4.2.1.151). Catalysed by chorismate dehydratase: mqnA (caldi_02190).
  3-[(1-Carboxyvinyl)oxy]benzoate <=> 6-Amino-6-deoxyfutalosine. S-Adenosyl-L-methionine + 3-[(1-Carboxyvinyl)oxy]benzoate + H2O <=> 6-Amino-6-deoxyfutalosine + L-Methionine + HCO3- (R10667, EC 2.5.1.120). Catalysed by aminodeoxyfutalosine synthase: mqnE_1 (caldi_02180), mqnE_2 (caldi_20340).
  Dehypoxanthine futalosine <=> Cyclic dehypoxanthine futalosine. Dehypoxanthine futalosine + S-Adenosyl-L-methionine <=> Cyclic dehypoxanthine futalosine + 5'-Deoxyadenosine + L-Methionine (R08588, EC 1.21.98.1). Catalysed by cyclic dehypoxanthinyl futalosine synthase: mqnC (caldi_02200).
  Menaquinone <=> Menaquinol. Menaquinone + H+ + NADH <=> Menaquinol + NAD+ (R02964, EC 1.6.5.2). Catalysed by NAD(P)H dehydrogenase (quinone): wrbA (caldi_02880).
  Phylloquinol <=> Phylloquinone. Phylloquinone + NADH + H+ <=> Phylloquinol + NAD+ (R03816, EC 1.6.5.2). Catalysed by NAD(P)H dehydrogenase (quinone): wrbA.
  L-Valine <=> 3-Methyl-2-oxobutanoic acid. L-Valine + H2O + NAD+ <=> 3-Methyl-2-oxobutanoic acid + Ammonia + NADH + H+ (R01434, EC 1.4.1.9). Catalysed by leucine dehydrogenase: dhlE (caldi_10370).
  L-Isoleucine <=> (S)-3-Methyl-2-oxopentanoic acid. L-Isoleucine + NAD+ + H2O <=> (S)-3-Methyl-2-oxopentanoic acid + Ammonia + NADH + H+ (R02196, EC 1.4.1.9). Catalysed by leucine dehydrogenase: dhlE.
  2-Oxoglutarate <=> Succinyl-CoA. 2 Reduced ferredoxin + Succinyl-CoA + CO2 + 2 H+ <=> 2 Oxidized ferredoxin + 2-Oxoglutarate + CoA (R01197, EC 1.2.7.11, 1.2.7.3). Catalysed by 2-oxoglutarate/2-oxoacid ferredoxin oxidoreductase subunit alpha: caldi_01160, porA_1, porA_2; 2-oxoglutarate/2-oxoacid ferredoxin oxidoreductase subunit beta: caldi_01190, caldi_01340, caldi_01460; 2-oxoglutarate ferredoxin oxidoreductase subunit gamma: caldi_01170.
  2-Oxoglutarate <=> Succinyl-CoA. 2-Oxoglutarate + CoA + NAD+ <=> Succinyl-CoA + CO2 + NADH + H+ (R08549, EC 1.2.1.105). Catalysed by dihydrolipoyl dehydrogenase: caldi_01390, pdhD, bfmbC, caldi_33740.
  L-Glutamate <=> 2-Oxoglutarate. 2 L-Glutamate + NADP+ <=> L-Glutamine + 2-Oxoglutarate + NADPH + H+ (R00114, EC 1.4.1.13). Catalysed by glutamate synthase (NADPH) large chain: caldi_09830.
  L-Glutamate <=> L-Glutamyl 5-phosphate. ATP + L-Glutamate <=> ADP + L-Glutamyl 5-phosphate (R00239, EC 2.7.2.11). Catalysed by glutamate 5-kinase: caldi_02600.
  L-Glutamate <=> N-Acetyl-L-glutamate. Acetyl-CoA + L-Glutamate <=> CoA + N-Acetyl-L-glutamate (R00259, EC 2.3.1.1). Catalysed by amino-acid N-acetyltransferase: caldi_24020; glutamate N-acetyltransferase / amino-acid N-acetyltransferase: argJ (caldi_24010).
  N-Acetyl-L-glutamate <=> N-Acetyl-L-glutamate 5-phosphate. ATP + N-Acetyl-L-glutamate <=> ADP + N-Acetyl-L-glutamate 5-phosphate (R02649, EC 2.7.2.8). Catalysed by acetylglutamate kinase: argB (caldi_24000).
  Uroporphyrinogen I <=> Coproporphyrinogen I. Uroporphyrinogen I <=> Coproporphyrinogen I + 4 CO2 (R04972, EC 4.1.1.37). Catalysed by uroporphyrinogen decarboxylase: hemE.
  Coproporphyrinogen III <=> Coproporphyrin III. Coproporphyrinogen III + 3 Oxygen <=> Coproporphyrin III + 3 Hydrogen peroxide (R04178, EC 1.3.3.15). Catalysed by protoporphyrinogen/coproporphyrinogen III oxidase: hemY.
  3-Phospho-D-glycerate <=> 3-Phospho-D-glyceroyl phosphate. ATP + 3-Phospho-D-glycerate <=> ADP + 3-Phospho-D-glyceroyl phosphate (R01512, EC 2.7.2.3). Catalysed by phosphoglycerate kinase: pgk (caldi_26730).
  3-Phospho-D-glycerate <=> 3-Phosphonooxypyruvate. 3-Phospho-D-glycerate + NAD+ <=> 3-Phosphonooxypyruvate + NADH + H+ (R01513, EC 1.1.1.95). Catalysed by D-3-phosphoglycerate dehydrogenase / 2-oxoglutarate reductase: serA (caldi_29730).
  L-Serine <=> Pyruvate. L-Serine <=> Pyruvate + Ammonia (R00220, EC 4.3.1.19). Catalysed by threonine dehydratase: caldi_30970.
  L-Cystathionine <=> L-Cysteine. L-Cystathionine + H2O <=> L-Cysteine + Ammonia + 2-Oxobutanoate (R01001, EC 4.4.1.1). Catalysed by cystathionine gamma-lyase / homocysteine desulfhydrase: metC (caldi_03410).
  L-Homocysteine <=> L-Methionine. 5-Methyltetrahydrofolate + L-Homocysteine <=> Tetrahydrofolate + L-Methionine (R00946, EC 2.1.1.13). Catalysed by 5-methyltetrahydrofolate--homocysteine methyltransferase: metH (caldi_21200); methionine synthase / methylenetetrahydrofolate reductase (NADH): caldi_21220.
  2-(2'-Methylthio)ethylmalic acid <=> 3-(2'-Methylthio)ethylmalic acid (R08620, EC 4.2.1.170). Catalysed by 3-isopropylmalate/(R)-2-methylmalate dehydratase large subunit: leuC.
  2-Oxo-5-methylthiopentanoic acid <=> Homomethionine. 2-Oxo-5-methylthiopentanoic acid + L-Amino acid <=> Homomethionine + 2-Oxo acid (R08622, EC 2.6.1.-). Catalysed by branched-chain amino acid aminotransferase: caldi_33470.
  D-Glycerate <=> 2-Phospho-D-glycerate. D-Glycerate + ATP <=> 2-Phospho-D-glycerate + ADP (R08572, EC 2.7.1.165). Catalysed by glycerate 2-kinase: caldi_02550.
  2-Phospho-D-glycerate <=> Phosphoenolpyruvate. 2-Phospho-D-glycerate <=> Phosphoenolpyruvate + H2O (R00658, EC 4.2.1.11). Catalysed by enolase 1/2/3: eno (caldi_26690).
  2-Phospho-D-glycerate <=> 3-Phospho-D-glycerate (R01518, EC 5.4.2.12). Catalysed by 2,3-bisphosphoglycerate-independent phosphoglycerate mutase: gpmI (caldi_26700).
  Ammonia <=> Carbamoyl phosphate. ATP + Ammonia + HCO3- <=> ADP + Carbamoyl phosphate + H2O (R00150, EC 2.7.2.2). Catalysed by carbamate kinase: caldi_18730, caldi_18750, caldi_22880.
  Ammonia <=> L-Glutamine. L-Glutamine + H2O <=> L-Glutamate + Ammonia (R00256, EC 3.5.1.2, 6.3.5.5). Catalysed by carbamoyl-phosphate synthase large subunit: caldi_23930; carbamoyl-phosphate synthase small subunit: carA; phosphoribosylformylglycinamidine synthase subunit PurQ / glutaminase: purQ (caldi_23740).
  L-Proline <=> (S)-1-Pyrroline-5-carboxylate. L-Proline + NAD+ <=> (S)-1-Pyrroline-5-carboxylate + NADH + H+ (R01248, EC 1.5.1.2). Catalysed by pyrroline-5-carboxylate reductase: proC_1 (caldi_19290).
  L-Proline <=> (S)-1-Pyrroline-5-carboxylate. L-Proline + NADP+ <=> (S)-1-Pyrroline-5-carboxylate + NADPH + H+ (R01251, EC 1.5.1.2). Catalysed by pyrroline-5-carboxylate reductase: proC_1.
  L-Proline <=> (S)-1-Pyrroline-5-carboxylate. L-Proline + Quinone <=> (S)-1-Pyrroline-5-carboxylate + Hydroquinone (R01253, EC 1.5.5.2). Catalysed by proline dehydrogenase: putA (caldi_20270).
  Phosphatidylserine <=> Phosphatidylethanolamine. Phosphatidylserine <=> Phosphatidylethanolamine + CO2 (R02055, EC 4.1.1.65). Catalysed by phosphatidylserine decarboxylase: psd (caldi_11510).
  ADP <=> ATP. ATP + NDP <=> ADP + Nucleoside triphosphate (R00331, EC 2.7.4.6). Catalysed by nucleoside-diphosphate kinase: caldi_11730.
  L-Glutamate 5-semialdehyde <=> L-Glutamyl 5-phosphate. L-Glutamate 5-semialdehyde + Orthophosphate + NADP+ <=> L-Glutamyl 5-phosphate + NADPH + H+ (R03313, EC 1.2.1.41). Catalysed by glutamate-5-semialdehyde dehydrogenase: proA (caldi_02610).
  N-Acetyl-L-glutamate 5-semialdehyde <=> N-Acetyl-L-glutamate 5-phosphate. N-Acetyl-L-glutamate 5-semialdehyde + Orthophosphate + NADP+ <=> N-Acetyl-L-glutamate 5-phosphate + NADPH + H+ (R03443, EC 1.2.1.38). Catalysed by N-acetyl-gamma-glutamyl-phosphate reductase: argC (caldi_24030).
  S-Adenosylmethioninamine + Putrescine <=> Spermidine. S-Adenosylmethioninamine + Putrescine <=> 5'-Methylthioadenosine + Spermidine (R01920, EC 2.5.1.16). Catalysed by spermidine synthase: speE1 (caldi_28940).
  sn-Glycerol 3-phosphate <=> Glycerone phosphate. sn-Glycerol 3-phosphate + NAD+ <=> Glycerone phosphate + NADH + H+ (R00842, EC 1.1.1.94). Catalysed by glycerol-3-phosphate dehydrogenase (NAD(P)+): gpsA (caldi_14900).
  sn-Glycerol 3-phosphate <=> Glycerone phosphate. sn-Glycerol 3-phosphate + NADP+ <=> Glycerone phosphate + NADPH + H+ (R00844, EC 1.1.1.94). Catalysed by glycerol-3-phosphate dehydrogenase (NAD(P)+): gpsA.
  sn-Glycerol 3-phosphate <=> 1-Acyl-sn-glycerol 3-phosphate. Acyl phosphate + sn-Glycerol 3-phosphate <=> 1-Acyl-sn-glycerol 3-phosphate + Orthophosphate (R12241, EC 2.3.1.275). Catalysed by acyl phosphate:glycerol-3-phosphate acyltransferase: plsY2 (caldi_14910).
  D-Ribulose 5-phosphate <=> D-Xylulose 5-phosphate (R01529, EC 5.1.3.1). Catalysed by ribulose-phosphate 3-epimerase: rpe (caldi_17400).
  2-Polyprenyl-6-methoxy-1,4-benzoquinone <=> 2-Polyprenyl-3-methyl-6-methoxy-1,4-benzoquinone. 2-Polyprenyl-6-methoxy-1,4-benzoquinone + S-Adenosyl-L-methionine <=> 2-Polyprenyl-3-methyl-6-methoxy-1,4-benzoquinone + S-Adenosyl-L-homocysteine (R08774). Catalysed by demethylmenaquinone methyltransferase / 2-methoxy-6-polyprenyl-1,4-benzoquinol methylase: menG.
  D-Fructose 6-phosphate <=> D-Fructose 1,6-bisphosphate. ATP + D-Fructose 6-phosphate <=> ADP + D-Fructose 1,6-bisphosphate (R00756, EC 2.7.1.11). Catalysed by 6-phosphofructokinase 1: pfkA (caldi_21160).
  D-Fructose 1,6-bisphosphate <=> Glycerone phosphate + D-Glyceraldehyde 3-phosphate (R01068, EC 4.1.2.13). Catalysed by fructose-bisphosphate aldolase, class II: caldi_00230.
  D-Glyceraldehyde 3-phosphate <=> Glycerone phosphate (R01015, EC 5.3.1.1). Catalysed by triosephosphate isomerase (TIM): tpiA (caldi_26720).
  D-Glyceraldehyde 3-phosphate <=> 3-Phospho-D-glyceroyl phosphate. D-Glyceraldehyde 3-phosphate + Orthophosphate + NAD+ <=> 3-Phospho-D-glyceroyl phosphate + NADH + H+ (R01061, EC 1.2.1.12, 1.2.1.59). Catalysed by glyceraldehyde 3-phosphate dehydrogenase (phosphorylating): caldi_16170, caldi_20150, caldi_26740; glyceraldehyde-3-phosphate dehydrogenase (NAD(P)+) (phosphorylating): caldi_20780.
  D-Glyceraldehyde 3-phosphate <=> 3-Phospho-D-glyceroyl phosphate. D-Glyceraldehyde 3-phosphate + Orthophosphate + NADP+ <=> 3-Phospho-D-glyceroyl phosphate + NADPH + H+ (R01063, EC 1.2.1.59). Catalysed by glyceraldehyde-3-phosphate dehydrogenase (NAD(P)+) (phosphorylating): caldi_20780.
  D-Glyceraldehyde 3-phosphate + D-Fructose 6-phosphate <=> D-Erythrose 4-phosphate + D-Xylulose 5-phosphate. D-Fructose 6-phosphate + D-Glyceraldehyde 3-phosphate <=> D-Erythrose 4-phosphate + D-Xylulose 5-phosphate (R01067, EC 2.2.1.1). Catalysed by transketolase: caldi_27920, caldi_27930.
  D-Glyceraldehyde 3-phosphate + Sedoheptulose 7-phosphate <=> D-Xylulose 5-phosphate + D-Ribose 5-phosphate. Sedoheptulose 7-phosphate + D-Glyceraldehyde 3-phosphate <=> D-Ribose 5-phosphate + D-Xylulose 5-phosphate (R01641, EC 2.2.1.1). Catalysed by transketolase: caldi_27920, caldi_27930.
  D-Ribose 5-phosphate <=> 5-Phospho-alpha-D-ribose 1-diphosphate. ATP + D-Ribose 5-phosphate <=> AMP + 5-Phospho-alpha-D-ribose 1-diphosphate (R01049, EC 2.7.6.1). Catalysed by ribose-phosphate pyrophosphokinase: caldi_31000.
  D-Ribose 5-phosphate <=> D-Ribulose 5-phosphate (R01056, EC 5.3.1.6). Catalysed by ribose 5-phosphate isomerase B: caldi_28680.
  D-Glyceraldehyde 3-phosphate + Sedoheptulose 7-phosphate <=> D-Erythrose 4-phosphate + D-Fructose 6-phosphate. Sedoheptulose 7-phosphate + D-Glyceraldehyde 3-phosphate <=> D-Erythrose 4-phosphate + D-Fructose 6-phosphate (R08575, EC 2.2.1.2). Catalysed by transaldolase: tal (caldi_28790).
  D-Fructose 6-phosphate <=> D-Fructose 1,6-bisphosphate. D-Fructose 1,6-bisphosphate + H2O <=> D-Fructose 6-phosphate + Orthophosphate (R00762, EC 3.1.3.11). Catalysed by fructose-1,6-bisphosphatase II: caldi_28780.
  2-Oxoadipate <=> Glutaryl-CoA. 2-Oxoadipate + CoA + NAD+ <=> Glutaryl-CoA + CO2 + NADH + H+ (R01933, EC 1.2.1.-). Catalysed by dihydrolipoyl dehydrogenase: caldi_01390, pdhD, bfmbC, caldi_33740.
  Indole <=> L-Tryptophan. L-Serine + Indole <=> L-Tryptophan + H2O (R00674, EC 4.2.1.20). Catalysed by tryptophan synthase alpha chain: trpA; tryptophan synthase beta chain: trpB.
  S-Adenosyl-L-methionine <=> S-Adenosylmethioninamine. S-Adenosyl-L-methionine + H+ <=> S-Adenosylmethioninamine + CO2 (R00178, EC 4.1.1.50). Catalysed by S-adenosylmethionine decarboxylase: speH (caldi_11740).
  meso-2,6-Diaminoheptanedioate <=> L-2-Amino-6-oxoheptanedioate. meso-2,6-Diaminoheptanedioate + NADP+ + H2O <=> L-2-Amino-6-oxoheptanedioate + Ammonia + NADPH + H+ (R02755, EC 1.4.1.16). Catalysed by diaminopimelate dehydrogenase: caldi_23920.
  L-Arginine <=> Agmatine. L-Arginine <=> Agmatine + CO2 (R00566, EC 4.1.1.19). Catalysed by arginine decarboxylase: speA (caldi_29070).
  Agmatine <=> Putrescine. Agmatine + H2O <=> Putrescine + Urea (R01157, EC 3.5.3.11). Catalysed by agmatinase: caldi_00480, speB_1 (caldi_12330), caldi_28930.
  Prephenate <=> 3-(4-Hydroxyphenyl)pyruvate. Prephenate + NAD+ <=> 3-(4-Hydroxyphenyl)pyruvate + CO2 + NADH + H+ (R01728, EC 1.3.1.12). Catalysed by prephenate dehydrogenase: tyrA (caldi_17200).
  Isocitrate <=> Oxalosuccinate. Isocitrate + NADP+ <=> Oxalosuccinate + NADPH + H+ (R01899, EC 1.1.1.42). Catalysed by isocitrate dehydrogenase: icd (caldi_02560).
  Oxalosuccinate <=> 2-Oxoglutarate. Oxalosuccinate <=> 2-Oxoglutarate + CO2 (R00268, EC 1.1.1.42). Catalysed by isocitrate dehydrogenase: icd.
  (S)-Malate <=> Fumarate. (S)-Malate <=> Fumarate + H2O (R01082, EC 4.2.1.2). Catalysed by fumarate hydratase subunit alpha: fumB (caldi_02910); fumarate hydratase subunit beta: fumX (caldi_02920); fumarate hydratase, class II: aspA (caldi_02630).
  D-Glucose 1-phosphate <=> alpha-D-Glucose 6-phosphate (R00959, EC 5.4.2.2). Catalysed by phosphomannomutase / phosphoglucomutase: caldi_11840.
  alpha-D-Glucose 6-phosphate <=> beta-D-Glucose 6-phosphate (R02739, EC 5.3.1.9). Catalysed by glucose-6-phosphate isomerase, archaeal: caldi_27610.
  beta-D-Glucose 6-phosphate <=> D-Glucono-1,5-lactone 6-phosphate. beta-D-Glucose 6-phosphate + NADP+ <=> D-Glucono-1,5-lactone 6-phosphate + NADPH + H+ (R02736, EC 1.1.1.363, 1.1.1.49). Catalysed by glucose-6-phosphate 1-dehydrogenase: zwf (caldi_12610).
  6-Phospho-D-gluconate <=> D-Ribulose 5-phosphate. 6-Phospho-D-gluconate + NADP+ <=> D-Ribulose 5-phosphate + CO2 + NADPH + H+ (R01528, EC 1.1.1.44). Catalysed by 6-phosphogluconate dehydrogenase: caldi_02280, caldi_12600.
  6-Phospho-D-gluconate <=> D-Ribulose 5-phosphate. 6-Phospho-D-gluconate + NAD+ <=> D-Ribulose 5-phosphate + CO2 + NADH + H+ (R10221, EC 1.1.1.343). Catalysed by 6-phosphogluconate dehydrogenase: caldi_02280, caldi_12600.
  beta-D-Glucose 6-phosphate <=> D-Glucono-1,5-lactone 6-phosphate. beta-D-Glucose 6-phosphate + NAD+ <=> D-Glucono-1,5-lactone 6-phosphate + NADH + H+ (R10907, EC 1.1.1.363). Catalysed by glucose-6-phosphate 1-dehydrogenase: zwf.
  alpha-D-Glucose 6-phosphate <=> beta-D-Fructose 6-phosphate (R02740, EC 5.3.1.9). Catalysed by glucose-6-phosphate isomerase, archaeal: caldi_27610.
  alpha-D-Glucose 6-phosphate <=> D-Fructose 6-phosphate (R13199, EC 5.3.1.9). Catalysed by glucose-6-phosphate isomerase, archaeal: caldi_27610.
  D-Glucose 1-phosphate <=> D-Glucose 6-phosphate (R08639, EC 5.4.2.2). Catalysed by phosphomannomutase / phosphoglucomutase: caldi_11840.
  D-Glucose 6-phosphate <=> D-Glucose. ATP + D-Glucose <=> ADP + D-Glucose 6-phosphate (R00299, EC 2.7.1.2). Catalysed by glucokinase: caldi_02450.
  D-Gluconic acid <=> 6-Phospho-D-gluconate. ATP + D-Gluconic acid <=> ADP + 6-Phospho-D-gluconate (R01737, EC 2.7.1.12). Catalysed by gluconokinase: caldi_02270.
  D-Glucose 6-phosphate <=> D-Fructose 6-phosphate (R00771, EC 5.3.1.9). Catalysed by glucose-6-phosphate isomerase, archaeal: caldi_27610.
  1D-myo-Inositol 3-phosphate <=> myo-Inositol. 1D-myo-Inositol 3-phosphate + H2O <=> myo-Inositol + Orthophosphate (R01187, EC 3.1.3.25). Catalysed by myo-inositol-1(or 4)-monophosphatase: suhB (caldi_16800).
  Starch <=> D-Glucose 1-phosphate. Starch + Orthophosphate <=> Amylose + D-Glucose 1-phosphate (R02111, EC 2.4.1.1). Catalysed by glycogen phosphorylase: caldi_20030.
  L-Homoserine <=> O-Succinyl-L-homoserine. Succinyl-CoA + L-Homoserine <=> CoA + O-Succinyl-L-homoserine (R01777, EC 2.3.1.46). Catalysed by homoserine O-acetyltransferase/O-succinyltransferase: caldi_11880.
  Succinate <=> Succinyl-CoA. ATP + Succinate + CoA <=> ADP + Orthophosphate + Succinyl-CoA (R00405, EC 6.2.1.5). Catalysed by succinyl-CoA synthetase alpha subunit: caldi_02950; succinyl-CoA synthetase beta subunit: sucC (caldi_02940).
  Succinate <=> Fumarate. Quinone + Succinate <=> Hydroquinone + Fumarate (R02164, EC 1.3.5.1). Catalysed by succinate dehydrogenase flavoprotein subunit: caldi_25150, caldi_31640; succinate dehydrogenase iron-sulfur subunit: caldi_25160, caldi_31650; succinate dehydrogenase cytochrome b subunit: sdhC (caldi_31630); succinate dehydrogenase membrane anchor subunit: caldi_25140.
  Succinate <=> Succinyl-CoA. Succinyl-CoA + Acetate <=> Acetyl-CoA + Succinate (R10343, EC 2.8.3.18). Catalysed by succinyl-CoA:acetate CoA-transferase: caldi_17820.
  L-Threonine <=> Glycine. L-Threonine <=> Glycine + Acetaldehyde (R00751, EC 4.1.2.48). Catalysed by threonine aldolase: caldi_04240.
  L-Threonine <=> 2-Oxobutanoate. L-Threonine <=> 2-Oxobutanoate + Ammonia (R00996, EC 4.3.1.19). Catalysed by threonine dehydratase: caldi_30970.
  Penicillin <=> Penicilloic acid. Penicillin + H2O <=> Penicilloic acid (R06363, EC 3.5.2.6). Catalysed by beta-lactamase class A: caldi_13020.
  Aminofructose 6-phosphate <=> Iminoerythrose 4-phosphate. Aminofructose 6-phosphate + D-Ribose 5-phosphate <=> Iminoerythrose 4-phosphate + Sedoheptulose 7-phosphate (R06590, EC 2.2.1.1). Catalysed by transketolase: caldi_27920, caldi_27930.
  AMP <=> ADP. ATP + AMP <=> 2 ADP (R00127, EC 2.7.4.3). Catalysed by adenylate kinase: caldi_33310.
  IMP <=> 1-(5'-Phosphoribosyl)-5-formamido-4-imidazolecarboxamide. IMP + H2O <=> 1-(5'-Phosphoribosyl)-5-formamido-4-imidazolecarboxamide (R01127, EC 3.5.4.10). Catalysed by phosphoribosylaminoimidazolecarboxamide formyltransferase / IMP cyclohydrolase: purH (caldi_23670).
  IMP <=> Xanthosine 5'-phosphate. IMP + NAD+ + H2O <=> Xanthosine 5'-phosphate + NADH + H+ (R01130, EC 1.1.1.205). Catalysed by IMP dehydrogenase: guaB (caldi_24300).
  Xanthosine 5'-phosphate <=> Xanthine. Xanthosine 5'-phosphate + Diphosphate <=> Xanthine + 5-Phospho-alpha-D-ribose 1-diphosphate (R02142, EC 2.4.2.8). Catalysed by hypoxanthine phosphoribosyltransferase: caldi_20060, caldi_23830.
  Sulfate <=> Adenylyl sulfate. ATP + Sulfate <=> Diphosphate + Adenylyl sulfate (R00529, EC 2.7.7.4). Catalysed by sulfate adenylyltransferase: sat (caldi_11560).
  L-Asparagine <=> L-Aspartate. ATP + L-Aspartate + L-Glutamine + H2O <=> AMP + Diphosphate + L-Asparagine + L-Glutamate (R00578, EC 6.3.5.4). Catalysed by asparagine synthase (glutamine-hydrolysing): caldi_06530.
  (S)-Lactate <=> Pyruvate. (S)-Lactate + NAD+ <=> Pyruvate + NADH + H+ (R00703, EC 1.1.1.27). Catalysed by L-lactate dehydrogenase: ldh2 (caldi_34000).
  5-Phosphoribosylamine <=> 5-Phospho-alpha-D-ribose 1-diphosphate. 5-Phosphoribosylamine + Diphosphate + L-Glutamate <=> L-Glutamine + 5-Phospho-alpha-D-ribose 1-diphosphate + H2O (R01072, EC 2.4.2.14). Catalysed by amidophosphoribosyltransferase: purF (caldi_23720).
  L-Leucine <=> 4-Methyl-2-oxopentanoate. L-Leucine + H2O + NAD+ <=> 4-Methyl-2-oxopentanoate + Ammonia + NADH + H+ (R01088, EC 1.4.1.9). Catalysed by leucine dehydrogenase: dhlE.
  L-Leucine <=> 4-Methyl-2-oxopentanoate. L-Leucine + 2-Oxoglutarate <=> 4-Methyl-2-oxopentanoate + L-Glutamate (R01090, EC 2.6.1.42). Catalysed by branched-chain amino acid aminotransferase: caldi_33470.
  Butanoyl-CoA <=> Crotonoyl-CoA. Butanoyl-CoA + FAD <=> FADH2 + Crotonoyl-CoA (R01175, EC 1.3.8.1, 1.3.8.7). Catalysed by butyryl-CoA dehydrogenase: caldi_03350; acyl-CoA dehydrogenase: caldi_00700.
  beta-D-Glucose <=> beta-D-Glucose 6-phosphate. ATP + beta-D-Glucose <=> ADP + beta-D-Glucose 6-phosphate (R01600, EC 2.7.1.2). Catalysed by glucokinase: caldi_02450.
  Apo-[acyl-carrier protein] <=> Acyl-carrier protein. CoA + Apo-[acyl-carrier protein] <=> Adenosine 3',5'-bisphosphate + Acyl-carrier protein (R01625, EC 2.7.8.7). Catalysed by holo-[acyl-carrier protein] synthase: acpS (caldi_34910).
  alpha-D-Glucose <=> alpha-D-Glucose 6-phosphate. ATP + alpha-D-Glucose <=> ADP + alpha-D-Glucose 6-phosphate (R01786, EC 2.7.1.2). Catalysed by glucokinase: caldi_02450.
  N-Acetylornithine <=> N-Acetyl-L-glutamate 5-semialdehyde. N-Acetylornithine + 2-Oxoglutarate <=> N-Acetyl-L-glutamate 5-semialdehyde + L-Glutamate (R02283, EC 2.6.1.11). Catalysed by acetylornithine/N-succinyldiaminopimelate aminotransferase: argD_2 (caldi_23990).
  (S)-2-Methylbutanoyl-CoA <=> 2-Methylbut-2-enoyl-CoA. (S)-2-Methylbutanoyl-CoA + Acceptor <=> 2-Methylbut-2-enoyl-CoA + Reduced acceptor (R03172, EC 1.3.8.1, 1.3.8.7). Catalysed by butyryl-CoA dehydrogenase: caldi_03350; acyl-CoA dehydrogenase: caldi_00700.
  Links (S)-2-Methylbutanoyl-CoA and CoA. (S)-2-Methylbutanoyl-CoA + Enzyme N6-(dihydrolipoyl)lysine <=> CoA + [Dihydrolipoyllysine-residue (2-methylpropanoyl)transferase] S-(2-methylbutanoyl)dihydrolipoyllysine (R03174, EC 2.3.1.168). Catalysed by 2-oxoisovalerate dehydrogenase E2 component (dihydrolipoyl transacylase): caldi_20110.
  5-Phosphoribosylamine <=> 5'-Phosphoribosylglycinamide. ATP + 5-Phosphoribosylamine + Glycine <=> ADP + Orthophosphate + 5'-Phosphoribosylglycinamide (R04144, EC 6.3.4.13). Catalysed by phosphoribosylamine---glycine ligase: purD (caldi_23660).
  5'-Phosphoribosylglycinamide <=> 5'-Phosphoribosyl-N-formylglycinamide. 10-Formyltetrahydrofolate + 5'-Phosphoribosylglycinamide <=> Tetrahydrofolate + 5'-Phosphoribosyl-N-formylglycinamide (R04325, EC 2.1.2.2). Catalysed by phosphoribosylglycinamide formyltransferase 1: purN (caldi_23700).
  5'-Phosphoribosyl-N-formylglycinamide <=> 2-(Formamido)-N1-(5'-phosphoribosyl)acetamidine. ATP + 5'-Phosphoribosyl-N-formylglycinamide + L-Glutamine + H2O <=> ADP + Orthophosphate + 2-(Formamido)-N1-(5'-phosphoribosyl)acetamidine + L-Glutamate (R04463, EC 6.3.5.3). Catalysed by phosphoribosylformylglycinamidine synthase subunit PurS: caldi_23750; phosphoribosylformylglycinamidine synthase subunit PurQ / glutaminase: purQ; phosphoribosylformylglycinamidine synthase subunit PurL: purL (caldi_23730).
  2-(Formamido)-N1-(5'-phosphoribosyl)acetamidine <=> Aminoimidazole ribotide. ATP + 2-(Formamido)-N1-(5'-phosphoribosyl)acetamidine <=> ADP + Orthophosphate + Aminoimidazole ribotide (R04208, EC 6.3.3.1). Catalysed by phosphoribosylformylglycinamidine cyclo-ligase: purM (caldi_23710).
  5-Carboxyamino-1-(5-phospho-D-ribosyl)imidazole <=> 1-(5-Phospho-D-ribosyl)-5-amino-4-imidazolecarboxylate (R07405, EC 5.4.99.18). Catalysed by 5-(carboxyamino)imidazole ribonucleotide mutase: purE (caldi_23790).
  1-(5-Phospho-D-ribosyl)-5-amino-4-imidazolecarboxylate <=> 1-(5'-Phosphoribosyl)-5-amino-4-(N-succinocarboxamide)-imidazole. ATP + 1-(5-Phospho-D-ribosyl)-5-amino-4-imidazolecarboxylate + L-Aspartate <=> ADP + Orthophosphate + 1-(5'-Phosphoribosyl)-5-amino-4-(N-succinocarboxamide)-imidazole (R04591, EC 6.3.2.6). Catalysed by phosphoribosylaminoimidazole-succinocarboxamide synthase: purC (caldi_23760).
  1-(5'-Phosphoribosyl)-5-amino-4-(N-succinocarboxamide)-imidazole <=> 1-(5'-Phosphoribosyl)-5-amino-4-imidazolecarboxamide. 1-(5'-Phosphoribosyl)-5-amino-4-(N-succinocarboxamide)-imidazole <=> Fumarate + 1-(5'-Phosphoribosyl)-5-amino-4-imidazolecarboxamide (R04559, EC 4.3.2.2). Catalysed by adenylosuccinate lyase: purB (caldi_23780).
  1-(5'-Phosphoribosyl)-5-amino-4-imidazolecarboxamide <=> 1-(5'-Phosphoribosyl)-5-formamido-4-imidazolecarboxamide. 10-Formyltetrahydrofolate + 1-(5'-Phosphoribosyl)-5-amino-4-imidazolecarboxamide <=> Tetrahydrofolate + 1-(5'-Phosphoribosyl)-5-formamido-4-imidazolecarboxamide (R04560, EC 2.1.2.3). Catalysed by phosphoribosylaminoimidazolecarboxamide formyltransferase / IMP cyclohydrolase: purH.
  2-Octaprenyl-6-methoxy-1,4-benzoquinone <=> 2-Octaprenyl-3-methyl-6-methoxy-1,4-benzoquinone. 2-Octaprenyl-6-methoxy-1,4-benzoquinone + S-Adenosyl-L-methionine <=> 2-Octaprenyl-3-methyl-6-methoxy-1,4-benzoquinone + S-Adenosyl-L-homocysteine (R04990). Catalysed by demethylmenaquinone methyltransferase / 2-methoxy-6-polyprenyl-1,4-benzoquinol methylase: menG.
  UDP-glucose <=> D-Glucose 1-phosphate. UTP + D-Glucose 1-phosphate <=> Diphosphate + UDP-glucose (R00289, EC 2.7.7.9). Catalysed by UTP--glucose-1-phosphate uridylyltransferase: caldi_35290.
  UDP-glucose <=> alpha,alpha'-Trehalose 6-phosphate. UDP-glucose + alpha-D-Glucose 6-phosphate <=> UDP + alpha,alpha'-Trehalose 6-phosphate (R02737, EC 2.4.1.15). Catalysed by trehalose 6-phosphate synthase: caldi_18650.
  (S)-3-Methyl-2-oxopentanoic acid + Enzyme N6-(lipoyl)lysine <=> [Dihydrolipoyllysine-residue (2-methylpropanoyl)transferase] S-(2-methylbutanoyl)dihydrolipoyllysine + CO2 (R04225, EC 1.2.4.4). Catalysed by 2-oxoisovalerate dehydrogenase E1 component subunit alpha: caldi_20130; 2-oxoisovalerate dehydrogenase E1 component subunit beta: bfmbAb (caldi_20120).
  Enzyme N6-(dihydrolipoyl)lysine + NAD+ <=> Enzyme N6-(lipoyl)lysine + NADH + H+ (R07618, EC 1.8.1.4). Catalysed by dihydrolipoyl dehydrogenase: caldi_01390, pdhD, bfmbC, caldi_33740.

Other genes on the map
  caldi_24600: pyruvate, phosphate dikinase [K01006; EC 2.7.9.1]
  caldi_17060: phosphate acyltransferase [K03621; EC 2.3.1.274]

Name of this pathway: Biosynthesis of secondary metabolites - Caldinitratiruptor microaerophilus
KEGG pathway cmic01110

Modules complete in this genome
  Lysine biosynthesis, DAP aminotransferase pathway, aspartate => lysine (M00527)
  Valine/isoleucine biosynthesis, pyruvate => valine / 2-oxobutanoate => isoleucine (M00019)
  Cysteine biosynthesis, serine => cysteine (M00021)
  Shikimate pathway, phosphoenolpyruvate + erythrose-4P => chorismate (M00022)
  Tryptophan biosynthesis, chorismate => tryptophan (M00023)
  Glyoxylate cycle (M00012)
  Threonine biosynthesis, aspartate => homoserine => threonine (M00018)
  Leucine biosynthesis, 2-oxoisovalerate => 2-oxoisocaproate (M00432)
  dTDP-L-Rha biosynthesis, Glc-1P => dTDP-L-Rha (M00793)
